Squalene and cholesterol synthesis in Staphylococcus aureus M0494
Subsystem of AGORA2 Staphylococcus aureus M0494, a genome-scale metabolic model of Staphylococcus aureus M0494, version 2.01. It holds 5 reactions and 5 genes.

reaction | equation | compartment | EC | gene rule | PMID
HMGCOAS: Hydroxymethylglutaryl CoA synthase | Coenzyme A + proton + Hydroxymethylglutaryl-CoA <-> Acetoacetyl-CoA + Acetyl-CoA + Water | cytosol | 2.3.3.10 | U1C_RS13900 | -
MEVK1c: Mevalonate Kinase (ATP) Cytosol | ATP + (R)-mevalonate -> (R)-5-phosphonatomevalonate(3-) + ADP + proton | cytosol | - | U1C_RS04330 | -
PMEVKc: Phosphomevalonate Kinase, Cytosol | (R)-5-phosphonatomevalonate(3-) + ATP -> (R)-5-Diphosphomevalonate + ADP | cytosol | - | U1C_RS04340 | -
DPMVDc: Diphosphomevalonate Decarboxylase, Cytosol | (R)-5-Diphosphomevalonate + ATP -> ADP + Carbon dioxide + Isopentenyl diphosphate + hydrogenphosphate | cytosol | - | U1C_RS04335 | -
IPDDI: Isopentenyl-Diphosphate D-Isomerase | Isopentenyl diphosphate <-> Dimethylallyl diphosphate | cytosol | 5.3.3.2 | U1C_RS12845 | -

Genes: U1C_RS04335, U1C_RS13900, U1C_RS12845, U1C_RS04330, U1C_RS04340